Tetrahydrobiopterin metabolism in Escherichia coli 4 1 47FAA
Subsystem of AGORA2 Escherichia coli 4 1 47FAA, a genome-scale metabolic model of Escherichia coli 4 1 47FAA, version 2.01. It holds 3 reactions and 2 genes.

1. 6, 7-Dihydropteridine Reductase, EC 1.5.1.34
   6,7-dihydrobiopterin + H+ + NADH => NAD+ + 5,6,7,8-tetrahydrobiopterin  (cytosol)
   Genes: HMPREF0986_00351
   MetaNetX MNXR97436

2. GTP Cyclohydrolase I, EC 3.5.4.16
   GTP + H2O => 7,8-dihydroneopterin 3-triphosphate(4-) + Formate + H+  (cytosol)
   Genes: 1127356.4.4029_1.peg
   Rhea 17476; KEGG R00424; MetaNetX MNXR100453

3. NADPH:6, 7-Dihydropteridine Oxidoreductase Ec:1.5.1.34
   6,7-dihydrobiopterin + H+ + NADPH => NADP+ + 5,6,7,8-tetrahydrobiopterin  (cytosol)
   Genes: HMPREF0986_00351
   MetaNetX MNXR105334